Sulfur metabolism - Streptococcus agalactiae 138P
KEGG pathway sagp00920
Organism: Streptococcus agalactiae 138P (Prokaryotes > Bacteria > Bacilli > Streptococcus)
Projected from a reference pathway through KEGG orthologs, so not all of it need apply to this organism.
Class: Metabolism > Energy metabolism

Reactions
- L-Serine => O-Acetyl-L-serine. L-Serine + Acetyl-CoA <=> O-Acetyl-L-serine + CoA (R00586, EC 2.3.1.30). Catalysed by serine O-acetyltransferase: V193_02090.
- 3'-Phosphoadenylyl sulfate => Adenylyl sulfate. 3'-Phosphoadenylyl sulfate + H2O <=> Adenylyl sulfate + Orthophosphate (R00508, EC 3.1.3.7). Catalysed by bifunctional oligoribonuclease and PAP phosphatase NrnA: V193_02970.
